Nucleotide metabolism - Rhodopirellula sp. P2
KEGG pathway rhoi01232
Organism: Rhodopirellula sp. P2 (Prokaryotes > Bacteria > Planctomycetota > Rhodopirellula)
Genes are placed on KEGG's reference pathway by orthology. The organism may not use every step.
Only part of this genome's gene assignments is listed here.
Class: Pathway map

Guanine ribonucleotide biosynthesis, IMP => GDP,GTP (module M00050, complete in this genome)
(1) IMP => Xanthosine 5'-phosphate. IMP + NAD+ + H2O <=> Xanthosine 5'-phosphate + NADH + H+ (R01130, EC 1.1.1.205). Catalysed by IMP dehydrogenase: guaB (PSR62_25555).
(2) Xanthosine 5'-phosphate => GMP. ATP + Xanthosine 5'-phosphate + Ammonia <=> AMP + Diphosphate + GMP (R01230, EC 6.3.5.2). Catalysed by GMP synthase (glutamine-hydrolysing): guaA (PSR62_06940). Alternatively: ATP + Xanthosine 5'-phosphate + L-Glutamine + H2O <=> AMP + Diphosphate + GMP + L-Glutamate (R01231, EC 6.3.5.2). Catalysed by GMP synthase (glutamine-hydrolysing): guaA.
(3) GMP <=> GDP. ATP + GMP <=> ADP + GDP (R00332, EC 2.7.4.8). Catalysed by guanylate kinase: gmk (PSR62_09450).
(4) GDP <=> GTP. ATP + GDP <=> ADP + GTP (R00330, EC 2.7.4.6). Catalysed by nucleoside-diphosphate kinase: ndk (PSR62_25535).

Pyrimidine ribonucleotide biosynthesis, UMP => UDP/UTP,CDP/CTP (module M00052, complete in this genome)
(1) UMP <=> UDP. ATP + UMP <=> ADP + UDP (R00158, EC 2.7.4.22). Catalysed by uridylate kinase: pyrH (PSR62_16705).
(2) UDP <=> UTP. ATP + UDP <=> ADP + UTP (R00156, EC 2.7.4.6). Catalysed by nucleoside-diphosphate kinase: ndk.
(3) UTP => CTP. ATP + UTP + Ammonia <=> ADP + Orthophosphate + CTP (R00571, EC 6.3.4.2). Catalysed by CTP synthase: PSR62_25045. Alternatively: ATP + UTP + L-Glutamine + H2O <=> ADP + Orthophosphate + CTP + L-Glutamate (R00573, EC 6.3.4.2). Catalysed by CTP synthase: PSR62_25045.
(4) CTP <=> CDP. ATP + CDP <=> ADP + CTP (R00570, EC 2.7.4.6). Catalysed by nucleoside-diphosphate kinase: ndk.

Adenine ribonucleotide biosynthesis, IMP => ADP,ATP (module M00049, complete in this genome)
(1) IMP => N6-(1,2-Dicarboxyethyl)-AMP. GTP + IMP + L-Aspartate <=> GDP + Orthophosphate + N6-(1,2-Dicarboxyethyl)-AMP (R01135, EC 6.3.4.4). Catalysed by adenylosuccinate synthase: PSR62_23325.
(2) N6-(1,2-Dicarboxyethyl)-AMP => AMP. N6-(1,2-Dicarboxyethyl)-AMP <=> Fumarate + AMP (R01083, EC 4.3.2.2). Catalysed by adenylosuccinate lyase: purB (PSR62_06995).
(3) AMP <=> ADP. ATP + AMP <=> 2 ADP (R00127, EC 2.7.4.3). Catalysed by adenylate kinase: PSR62_06615, PSR62_07895, PSR62_21105.
(4) ADP <=> ATP. ATP + NDP <=> ADP + Nucleoside triphosphate (R00331, EC 2.7.4.6). Catalysed by nucleoside-diphosphate kinase: ndk.

Deoxyribonucleotide biosynthesis, ADP/GDP/CDP/UDP => dATP/dGTP/dCTP/dUTP (module M00053, partly present)
(1) ADP => dADP. dADP + Thioredoxin disulfide + H2O <=> Thioredoxin + ADP (R02017, EC 1.17.4.1). Catalysed by ribonucleoside-diphosphate reductase alpha chain: PSR62_23590.
(2) dADP <=> dATP. ATP + dADP <=> ADP + dATP (R01137, EC 2.7.4.6). Catalysed by nucleoside-diphosphate kinase: ndk.
(3) New starting compound: GDP => dGDP. dGDP + Thioredoxin disulfide + H2O <=> GDP + Thioredoxin (R02019, EC 1.17.4.1). Catalysed by ribonucleoside-diphosphate reductase alpha chain: PSR62_23590.
(4) dGDP <=> dGTP. ATP + dGDP <=> ADP + dGTP (R01857, EC 2.7.4.6). Catalysed by nucleoside-diphosphate kinase: ndk.
(5) New starting compound: CDP => dCDP. dCDP + Thioredoxin disulfide + H2O <=> Thioredoxin + CDP (R02024, EC 1.17.4.1). Catalysed by ribonucleoside-diphosphate reductase alpha chain: PSR62_23590.
(6) dCDP <=> dCTP. ATP + dCDP <=> ADP + dCTP (R02326, EC 2.7.4.6). Catalysed by nucleoside-diphosphate kinase: ndk.
(7) New starting compound: UDP <=> dUDP. dUDP + Thioredoxin disulfide + H2O <=> Thioredoxin + UDP (R02018, EC 1.17.4.1). Catalysed by ribonucleoside-diphosphate reductase alpha chain: PSR62_23590.
(8) dUDP <=> dUTP. ATP + dUDP <=> ADP + dUTP (R02331, EC 2.7.4.6). Catalysed by nucleoside-diphosphate kinase: ndk.

Pyrimidine deoxyribonucleotide biosynthesis, UDP => dTTP (module M00938, partly present)
(1) UDP <=> dUDP. Reaction R02018 (PSR62_23590), as in step 7 of module M00053.
(2) dUDP <=> dUTP. Reaction R02331 (ndk), as in step 8 of module M00053.
(3) dUTP => dUMP. Reaction R02100.
(4) dUMP => dTMP. dUMP + 5,10-Methylenetetrahydrofolate <=> Dihydrofolate + dTMP (R02101, EC 2.1.1.45). Catalysed by thymidylate synthase: PSR62_23870.
(5) dTMP => dTDP. ATP + dTMP <=> ADP + dTDP (R02094, EC 2.7.4.9). Catalysed by dTMP kinase: tmk (PSR62_24155).
(6) dTDP <=> dTTP. ATP + dTDP <=> ADP + dTTP (R02093, EC 2.7.4.6). Catalysed by nucleoside-diphosphate kinase: ndk.

Guanine ribonucleotide degradation, GMP => Urate (module M00959, partly present)
(1) GMP => Guanosine. GMP + H2O <=> Guanosine + Orthophosphate (R01227, EC 3.1.3.5). Catalysed by 5'-nucleotidase: PSR62_05265; 5'/3'-nucleotidase: surE (PSR62_03170), surE (PSR62_03855).
(2) Guanosine <=> Guanine. Guanosine + Orthophosphate <=> Guanine + alpha-D-Ribose 1-phosphate (R02147, EC 2.4.2.1). Catalysed by purine-nucleoside phosphorylase: PSR62_10390, PSR62_13130; purine/pyrimidine-nucleoside phosphorylase: PSR62_14280.
(3) Guanine => Xanthine. Guanine + H2O <=> Xanthine + Ammonia (R01676, EC 3.5.4.3). Catalysed by guanine deaminase: PSR62_15365.
(4) Xanthine => Urate. Reaction R02103 or R02107.

Further reactions
* IMP => Inosine. IMP + H2O <=> Inosine + Orthophosphate (R01126, EC 3.1.3.5). Catalysed by 5'-nucleotidase: PSR62_05265; 5'/3'-nucleotidase: surE.
* AMP => Adenosine. AMP + H2O <=> Adenosine + Orthophosphate (R00183, EC 3.1.3.5). Catalysed by 5'-nucleotidase: PSR62_05265; 5'/3'-nucleotidase: surE.
* Inosine <=> Hypoxanthine. Inosine + Orthophosphate <=> Hypoxanthine + alpha-D-Ribose 1-phosphate (R01863, EC 2.4.2.1). Catalysed by purine-nucleoside phosphorylase: PSR62_10390, PSR62_13130; purine/pyrimidine-nucleoside phosphorylase: PSR62_14280.
* Adenine <=> AMP. AMP + Diphosphate <=> Adenine + 5-Phospho-alpha-D-ribose 1-diphosphate (R00190, EC 2.4.2.7). Catalysed by adenine phosphoribosyltransferase: PSR62_12170.
* Hypoxanthine => IMP. IMP + Diphosphate <=> Hypoxanthine + 5-Phospho-alpha-D-ribose 1-diphosphate (R01132, EC 2.4.2.8). Catalysed by hypoxanthine phosphoribosyltransferase: hpt (PSR62_10555).
* dGTP => Deoxyguanosine. dGTP + H2O <=> Deoxyguanosine + Triphosphate (R01856, EC 3.1.5.1). Catalysed by dGTPase: dgt (PSR62_21270).
* dGMP => Deoxyguanosine. dGMP + H2O <=> Deoxyguanosine + Orthophosphate (R01968, EC 3.1.3.5). Catalysed by 5'-nucleotidase: PSR62_05265; 5'/3'-nucleotidase: surE.
* Deoxyguanosine <=> Guanine. Deoxyguanosine + Orthophosphate <=> Guanine + 2-Deoxy-D-ribose 1-phosphate (R01969, EC 2.4.2.1). Catalysed by purine-nucleoside phosphorylase: PSR62_10390, PSR62_13130.
* Guanine => GMP. GMP + Diphosphate <=> Guanine + 5-Phospho-alpha-D-ribose 1-diphosphate (R01229, EC 2.4.2.8). Catalysed by hypoxanthine phosphoribosyltransferase: hpt.
* dGMP <=> dGDP. ATP + dGMP <=> ADP + dGDP (R02090, EC 2.7.4.8). Catalysed by guanylate kinase: gmk.
* Cytosine => Uracil. Cytosine + H2O <=> Uracil + Ammonia (R00974, EC 3.5.4.1). Catalysed by cytosine/creatinine deaminase: PSR62_06095.
* Uracil => UMP. UMP + Diphosphate <=> Uracil + 5-Phospho-alpha-D-ribose 1-diphosphate (R00966, EC 2.4.2.9). Catalysed by uracil phosphoribosyltransferase: upp (PSR62_03325).
* UMP => Uridine. UMP + H2O <=> Uridine + Orthophosphate (R00963, EC 3.1.3.5). Catalysed by 5'-nucleotidase: PSR62_05265; 5'/3'-nucleotidase: surE.
* Uridine <=> Uracil. Uridine + Orthophosphate <=> Uracil + alpha-D-Ribose 1-phosphate (R01876, EC 2.4.2.2). Catalysed by pyrimidine-nucleoside phosphorylase: PSR62_03245; purine/pyrimidine-nucleoside phosphorylase: PSR62_14280.
* CMP => Cytidine. CMP + H2O <=> Cytidine + Orthophosphate (R00511, EC 3.1.3.5). Catalysed by 5'-nucleotidase: PSR62_05265; 5'/3'-nucleotidase: surE.
* CMP <=> CDP. ATP + CMP <=> ADP + CDP (R00512, EC 2.7.4.25). Catalysed by CMP/dCMP kinase: cmk (PSR62_02340).
* Cytidine => Uridine. Cytidine + H2O <=> Uridine + Ammonia (R01878, EC 3.5.4.5). Catalysed by cytidine deaminase: PSR62_25445.
* Cytidine <=> Cytosine. Cytidine + Orthophosphate <=> Cytosine + alpha-D-Ribose 1-phosphate (R02296, EC 2.4.2.2). Catalysed by pyrimidine-nucleoside phosphorylase: PSR62_03245; purine/pyrimidine-nucleoside phosphorylase: PSR62_14280.
* dUMP => dUDP. ATP + dUMP <=> ADP + dUDP (R02098, EC 2.7.4.9). Catalysed by dTMP kinase: tmk.
* dUMP => Deoxyuridine. dUMP + H2O <=> Deoxyuridine + Orthophosphate (R02102, EC 3.1.3.5). Catalysed by 5'-nucleotidase: PSR62_05265; 5'/3'-nucleotidase: surE.
* Deoxyuridine => dUMP. ATP + Deoxyuridine <=> ADP + dUMP (R02099, EC 2.7.1.21). Catalysed by thymidine kinase: PSR62_06880.
* dCMP => Deoxycytidine. dCMP + H2O <=> Deoxycytidine + Orthophosphate (R01664, EC 3.1.3.5). Catalysed by 5'-nucleotidase: PSR62_05265; 5'/3'-nucleotidase: surE.
* dCMP <=> dCDP. ATP + dCMP <=> ADP + dCDP (R01665, EC 2.7.4.25). Catalysed by CMP/dCMP kinase: cmk.
* Deoxycytidine => Deoxyuridine. Deoxycytidine + H2O <=> Deoxyuridine + Ammonia (R02485, EC 3.5.4.5). Catalysed by cytidine deaminase: PSR62_25445.
* dCTP => dUTP. dCTP + H2O <=> dUTP + Ammonia (R02325, EC 3.5.4.13). Catalysed by dCTP deaminase: PSR62_15825.
* dTMP => Thymidine. dTMP + H2O <=> Thymidine + Orthophosphate (R01569, EC 3.1.3.5). Catalysed by 5'-nucleotidase: PSR62_05265; 5'/3'-nucleotidase: surE.
* Thymidine => dTMP. ATP + Thymidine <=> ADP + dTMP (R01567, EC 2.7.1.21). Catalysed by thymidine kinase: PSR62_06880.
* Thymidine <=> Thymine. Thymidine + Orthophosphate <=> Thymine + 2-Deoxy-D-ribose 1-phosphate (R01570, EC 2.4.2.2). Catalysed by pyrimidine-nucleoside phosphorylase: PSR62_03245; purine/pyrimidine-nucleoside phosphorylase: PSR62_14280.
* Adenosine <=> Adenine. Adenosine + Orthophosphate <=> Adenine + alpha-D-Ribose 1-phosphate (R01561, EC 2.4.2.1). Catalysed by purine-nucleoside phosphorylase: PSR62_10390, PSR62_13130; purine/pyrimidine-nucleoside phosphorylase: PSR62_14280.
* Xanthine => Xanthosine 5'-phosphate. Xanthosine 5'-phosphate + Diphosphate <=> Xanthine + 5-Phospho-alpha-D-ribose 1-diphosphate (R02142, EC 2.4.2.8). Catalysed by hypoxanthine phosphoribosyltransferase: hpt.
* Xanthosine 5'-phosphate => Xanthosine. Xanthosine 5'-phosphate + H2O <=> Xanthosine + Orthophosphate (R02719, EC 3.1.3.5). Catalysed by 5'-nucleotidase: PSR62_05265; 5'/3'-nucleotidase: surE.
* Xanthosine <=> Xanthine. Xanthosine + Orthophosphate <=> Xanthine + alpha-D-Ribose 1-phosphate (R02297, EC 2.4.2.1). Catalysed by purine-nucleoside phosphorylase: PSR62_10390, PSR62_13130; purine/pyrimidine-nucleoside phosphorylase: PSR62_14280.
* XTP => Xanthosine 5'-phosphate. XTP + H2O <=> Xanthosine 5'-phosphate + Diphosphate (R02720, EC 3.6.1.66). Catalysed by XTP/dITP diphosphohydrolase: rdgB (PSR62_13720).
* dIDP <=> dITP. ATP + dIDP <=> ADP + dITP (R03530, EC 2.7.4.6). Catalysed by nucleoside-diphosphate kinase: ndk.
* dITP => 2'-Deoxyinosine 5'-phosphate. dITP + H2O <=> 2'-Deoxyinosine 5'-phosphate + Diphosphate (R03531, EC 3.6.1.66). Catalysed by XTP/dITP diphosphohydrolase: rdgB.
* 2'-Deoxyinosine 5'-phosphate => Deoxyinosine. 2'-Deoxyinosine 5'-phosphate + H2O <=> Deoxyinosine + Orthophosphate (R12958, EC 3.1.3.5). Catalysed by 5'-nucleotidase: PSR62_05265; 5'/3'-nucleotidase: surE.
* Deoxyinosine <=> Hypoxanthine. Deoxyinosine + Orthophosphate <=> Hypoxanthine + 2-Deoxy-D-ribose 1-phosphate (R02748, EC 2.4.2.1). Catalysed by purine-nucleoside phosphorylase: PSR62_10390, PSR62_13130.
* IDP <=> ITP. ATP + IDP <=> ADP + ITP (R00722, EC 2.7.4.6). Catalysed by nucleoside-diphosphate kinase: ndk.
* dAMP <=> dADP. ATP + dAMP <=> ADP + dADP (R01547, EC 2.7.4.3). Catalysed by adenylate kinase: PSR62_06615, PSR62_07895, PSR62_21105.
* dAMP => Deoxyadenosine. dAMP + H2O <=> Deoxyadenosine + Orthophosphate (R02088, EC 3.1.3.5). Catalysed by 5'-nucleotidase: PSR62_05265; 5'/3'-nucleotidase: surE.
* Deoxyadenosine <=> Adenine. Deoxyadenosine + Orthophosphate <=> Adenine + 2-Deoxy-D-ribose 1-phosphate (R02557, EC 2.4.2.1). Catalysed by purine-nucleoside phosphorylase: PSR62_10390, PSR62_13130.

Modules complete in this genome
* Adenine ribonucleotide biosynthesis, IMP => ADP,ATP (M00049)
* Guanine ribonucleotide biosynthesis, IMP => GDP,GTP (M00050)
* Pyrimidine ribonucleotide biosynthesis, UMP => UDP/UTP,CDP/CTP (M00052)
